Pathway: Metabolic pathways - Acetobacter pasteurianus IFO 3283-03 (part 3 of 6)
KEGG pathway apf01100
Organism: Acetobacter pasteurianus IFO 3283-03 (Prokaryotes > Bacteria > Alphaproteobacteria > Acetobacter)
Genes are placed on KEGG's reference pathway by orthology. The organism may not use every step.

## Serine biosynthesis, glycerate-3P => serine (module M00020, complete in this genome)
(1) 3-Phospho-D-glycerate <=> 3-Phosphonooxypyruvate. 3-Phospho-D-glycerate + NAD+ <=> 3-Phosphonooxypyruvate + NADH + H+ (R01513, EC 1.1.1.95). Catalysed by D-3-phosphoglycerate dehydrogenase / 2-oxoglutarate reductase: APA03_11910.
(2) 3-Phosphonooxypyruvate <=> O-Phospho-L-serine. O-Phospho-L-serine + 2-Oxoglutarate <=> 3-Phosphonooxypyruvate + L-Glutamate (R04173, EC 2.6.1.52). Catalysed by phosphoserine aminotransferase: APA03_00230.
(3) O-Phospho-L-serine <=> L-Serine. O-Phospho-L-serine + H2O <=> L-Serine + Orthophosphate (R00582, EC 3.1.3.3). Catalysed by phosphoserine phosphatase: APA03_19290.

## Proline biosynthesis, glutamate => proline (module M00015, complete in this genome)
(1) L-Glutamate <=> L-Glutamyl 5-phosphate. ATP + L-Glutamate <=> ADP + L-Glutamyl 5-phosphate (R00239, EC 2.7.2.11). Catalysed by glutamate 5-kinase: APA03_18840.
(2) L-Glutamyl 5-phosphate <=> L-Glutamate 5-semialdehyde. L-Glutamate 5-semialdehyde + Orthophosphate + NADP+ <=> L-Glutamyl 5-phosphate + NADPH + H+ (R03313, EC 1.2.1.41). Catalysed by glutamate-5-semialdehyde dehydrogenase: APA03_03740.
(3) L-Glutamate 5-semialdehyde <=> (S)-1-Pyrroline-5-carboxylate. L-Glutamate 5-semialdehyde <=> (S)-1-Pyrroline-5-carboxylate + H2O (R03314). Non-enzymatic.
(4) (S)-1-Pyrroline-5-carboxylate <=> L-Proline. L-Proline + NADP+ <=> (S)-1-Pyrroline-5-carboxylate + NADPH + H+ (R01251, EC 1.5.1.2). Catalysed by pyrroline-5-carboxylate reductase: APA03_26410.

## Phosphatidylcholine (PC) biosynthesis, PE => PC (module M00091, complete in this genome)
(1) Phosphatidylethanolamine <=> Phosphatidyl-N-methylethanolamine. S-Adenosyl-L-methionine + Phosphatidylethanolamine <=> S-Adenosyl-L-homocysteine + Phosphatidyl-N-methylethanolamine (R02056, EC 2.1.1.17). Catalysed by phosphatidylethanolamine/phosphatidyl-N-methylethanolamine N-methyltransferase: APA03_16840.
(2) Phosphatidyl-N-methylethanolamine <=> Phosphatidyl-N-dimethylethanolamine. S-Adenosyl-L-methionine + Phosphatidyl-N-methylethanolamine <=> S-Adenosyl-L-homocysteine + Phosphatidyl-N-dimethylethanolamine (R03424, EC 2.1.1.71). Catalysed by phosphatidylethanolamine/phosphatidyl-N-methylethanolamine N-methyltransferase: APA03_16840.
(3) Phosphatidyl-N-dimethylethanolamine <=> Phosphatidylcholine. S-Adenosyl-L-methionine + Phosphatidyl-N-dimethylethanolamine <=> S-Adenosyl-L-homocysteine + Phosphatidylcholine (R01320, EC 2.1.1.71). Catalysed by phosphatidylethanolamine/phosphatidyl-N-methylethanolamine N-methyltransferase: APA03_16840.

## Phosphatidylethanolamine (PE) biosynthesis, PA => PS => PE (module M00093, complete in this genome)
(1) Phosphatidate <=> CDP-diacylglycerol. CTP + Phosphatidate <=> Diphosphate + CDP-diacylglycerol (R01799, EC 2.7.7.41). Catalysed by phosphatidate cytidylyltransferase: APA03_06530.
(2) CDP-diacylglycerol <=> Phosphatidylserine. CDP-diacylglycerol + L-Serine <=> CMP + Phosphatidylserine (R01800, EC 2.7.8.8). Catalysed by CDP-diacylglycerol---serine O-phosphatidyltransferase: APA03_07820.
(3) Phosphatidylserine <=> Phosphatidylethanolamine. Phosphatidylserine <=> Phosphatidylethanolamine + CO2 (R02055, EC 4.1.1.65). Catalysed by phosphatidylserine decarboxylase: APA03_07830.

## Arginine biosynthesis, ornithine => arginine (module M00844, complete in this genome)
(1) Carbamoyl phosphate + L-Ornithine <=> L-Citrulline. Carbamoyl phosphate + L-Ornithine <=> Orthophosphate + L-Citrulline (R01398, EC 2.1.3.3). Catalysed by ornithine carbamoyltransferase: APA03_07290.
(2) L-Citrulline + L-Aspartate <=> N-(L-Arginino)succinate. ATP + L-Citrulline + L-Aspartate <=> AMP + Diphosphate + N-(L-Arginino)succinate (R01954, EC 6.3.4.5). Catalysed by argininosuccinate synthase: APA03_14980.
(3) N-(L-Arginino)succinate <=> L-Arginine + Fumarate. N-(L-Arginino)succinate <=> Fumarate + L-Arginine (R01086, EC 4.3.2.1). Catalysed by argininosuccinate lyase: APA03_08650.

## GDP-Man biosynthesis, Fru-6P => GDP-Man (module M01000, complete in this genome)
(1) D-Fructose 6-phosphate <=> D-Mannose 6-phosphate. D-Mannose 6-phosphate <=> D-Fructose 6-phosphate (R00772, EC 5.3.1.8). Catalysed by mannose-1-phosphate guanylyltransferase / mannose-6-phosphate isomerase: APA03_18380.
(2) D-Mannose 6-phosphate <=> D-Mannose 1-phosphate (R01818, EC 5.4.2.8). Catalysed by phosphomannomutase: APA03_11180.
(3) D-Mannose 1-phosphate <=> GDP-mannose. GTP + D-Mannose 1-phosphate <=> Diphosphate + GDP-mannose (R00885, EC 2.7.7.13). Catalysed by mannose-1-phosphate guanylyltransferase / mannose-6-phosphate isomerase: APA03_18380.

## Cysteine biosynthesis, serine => cysteine (module M00021, complete in this genome)
(1) L-Serine <=> O-Acetyl-L-serine. L-Serine + Acetyl-CoA <=> O-Acetyl-L-serine + CoA (R00586, EC 2.3.1.30). Catalysed by serine O-acetyltransferase: APA03_17720.
(2) O-Acetyl-L-serine + Hydrogen sulfide <=> L-Cysteine. O-Acetyl-L-serine + Hydrogen sulfide <=> L-Cysteine + Acetate (R00897, EC 2.5.1.47). Catalysed by cysteine synthase: APA03_07480, APA03_22700.

## Glutathione biosynthesis, glutamate => glutathione (module M00118, complete in this genome)
(1) L-Glutamate <=> gamma-L-Glutamyl-L-cysteine. ATP + L-Glutamate + L-Cysteine <=> ADP + Orthophosphate + gamma-L-Glutamyl-L-cysteine (R00894, EC 6.3.2.2). Catalysed by glutamate---cysteine ligase: APA03_17270.
(2) gamma-L-Glutamyl-L-cysteine <=> Glutathione. ATP + gamma-L-Glutamyl-L-cysteine + Glycine <=> ADP + Orthophosphate + Glutathione (R00497, EC 6.3.2.3). Catalysed by glutathione synthase: APA03_16860.

## Phosphate acetyltransferase-acetate kinase pathway, acetyl-CoA => acetate (module M00579, complete in this genome)
(1) Acetyl-CoA <=> Acetyl phosphate. Acetyl-CoA + Orthophosphate <=> CoA + Acetyl phosphate (R00230, EC 2.3.1.8). Catalysed by phosphate acetyltransferase: APA03_14710.
(2) Acetyl phosphate <=> Acetate. ATP + Acetate <=> ADP + Acetyl phosphate (R00315, EC 2.7.2.1). Catalysed by acetate kinase: APA03_14700.

## CAM (Crassulacean acid metabolism), light (module M00169, complete in this genome)
(1) (S)-Malate <=> Pyruvate + CO2. (S)-Malate + NADP+ <=> Pyruvate + CO2 + NADPH + H+ (R00216, EC 1.1.1.40). Catalysed by malate dehydrogenase (oxaloacetate-decarboxylating)(NADP+): APA03_01110.
(2) Pyruvate <=> Phosphoenolpyruvate. ATP + Pyruvate + Orthophosphate <=> AMP + Phosphoenolpyruvate + Diphosphate (R00206, EC 2.7.9.1). Catalysed by pyruvate, orthophosphate dikinase: APA03_19100.

## Proline degradation, proline => glutamate (module M00970, complete in this genome)
(1) L-Proline <=> (S)-1-Pyrroline-5-carboxylate. L-Proline + Quinone <=> (S)-1-Pyrroline-5-carboxylate + Hydroquinone (R01253, EC 1.5.5.2). Catalysed by RHH-type transcriptional regulator, proline utilization regulon repressor / proline dehydrogenase / delta 1-pyrroline-5-carboxylate dehydrogenase: APA03_07050.
(2) (S)-1-Pyrroline-5-carboxylate <=> L-Glutamate 5-semialdehyde. L-Glutamate 5-semialdehyde <=> (S)-1-Pyrroline-5-carboxylate + H2O (R03314). Non-enzymatic.
(3) L-Glutamate 5-semialdehyde <=> L-Glutamate. L-Glutamate 5-semialdehyde + NADP+ + H2O <=> L-Glutamate + NADPH + H+ (R13148, EC 1.2.1.88). Catalysed by RHH-type transcriptional regulator, proline utilization regulon repressor / proline dehydrogenase / delta 1-pyrroline-5-carboxylate dehydrogenase: APA03_07050.

## UDP-GlcA/GalA biosynthesis, UDP-Glc => UDP-GlcA => UDP-GalA (module M00999, complete in this genome)
(1) UDP-glucose <=> UDP-glucuronate. UDP-glucose + H2O + 2 NAD+ <=> UDP-glucuronate + 2 NADH + 2 H+ (R00286, EC 1.1.1.22). Catalysed by UDPglucose 6-dehydrogenase: APA03_17690.
(2) UDP-glucuronate <=> UDP-D-galacturonate (R01385, EC 5.1.3.6). Catalysed by UDP-glucuronate 4-epimerase: APA03_24140.

## UDP-Galf biosynthesis, UDP-Glc => UDP-Galf (module M01004, complete in this genome)
(1) UDP-glucose <=> UDP-alpha-D-galactose (R00291, EC 5.1.3.2). Catalysed by UDP-glucose 4-epimerase: APA03_08610.
(2) UDP-alpha-D-galactose <=> UDP-alpha-D-galactofuranose (R00505, EC 5.4.99.9). Catalysed by UDP-galactopyranose mutase: APA03_17590.

## Reductive pentose phosphate cycle (Calvin cycle) (module M00165, partly present)
(1) CO2 + D-Ribulose 1,5-bisphosphate <=> 3-Phospho-D-glycerate. Reaction R00024. No gene is listed for this step.
(2) 3-Phospho-D-glycerate <=> 3-Phospho-D-glyceroyl phosphate. Reaction R01512 (APA03_00370), as in step 3 of module M00002.
(3) 3-Phospho-D-glyceroyl phosphate <=> D-Glyceraldehyde 3-phosphate. Reaction R01061 (APA03_00380), as in step 2 of module M00002.
(4) D-Glyceraldehyde 3-phosphate <=> Glycerone phosphate. Reaction R01015 (APA03_12250), as in step 1 of module M00002.
(5) D-Glyceraldehyde 3-phosphate + Glycerone phosphate <=> D-Fructose 1,6-bisphosphate. D-Fructose 1,6-bisphosphate <=> Glycerone phosphate + D-Glyceraldehyde 3-phosphate (R01068, EC 4.1.2.13). Catalysed by fructose-bisphosphate aldolase, class I: APA03_02600.
(6) D-Fructose 1,6-bisphosphate <=> D-Fructose 6-phosphate. D-Fructose 1,6-bisphosphate + H2O <=> D-Fructose 6-phosphate + Orthophosphate (R00762, EC 3.1.3.11). Catalysed by fructose-1,6-bisphosphatase II / sedoheptulose-1,7-bisphosphatase: APA03_21350.
(7) D-Fructose 6-phosphate + D-Glyceraldehyde 3-phosphate <=> D-Erythrose 4-phosphate + D-Xylulose 5-phosphate. Reaction R01067 (APA03_00390, APA03_23110), as in step 8 of module M00004.
(8) D-Erythrose 4-phosphate + Glycerone phosphate <=> Sedoheptulose 1,7-bisphosphate. Sedoheptulose 1,7-bisphosphate <=> Glycerone phosphate + D-Erythrose 4-phosphate (R01829, EC 4.1.2.13). Catalysed by fructose-bisphosphate aldolase, class I: APA03_02600.
(9) From the product of step 7: D-Erythrose 4-phosphate + D-Fructose 6-phosphate <=> Sedoheptulose 7-phosphate + D-Glyceraldehyde 3-phosphate. Reaction R08575 (APA03_23120), as in step 7 of module M00004.
(10) From the product of step 8: Sedoheptulose 1,7-bisphosphate <=> Sedoheptulose 7-phosphate. Sedoheptulose 1,7-bisphosphate + H2O <=> Sedoheptulose 7-phosphate + Orthophosphate (R01845, EC 3.1.3.11, 3.1.3.37). Catalysed by fructose-1,6-bisphosphatase II / sedoheptulose-1,7-bisphosphatase: APA03_21350.
(11) Sedoheptulose 7-phosphate + D-Glyceraldehyde 3-phosphate <=> D-Ribose 5-phosphate + D-Xylulose 5-phosphate. Reaction R01641 (APA03_00390, APA03_23110), as in step 6 of module M00004.
(12) D-Ribose 5-phosphate <=> D-Ribulose 5-phosphate. Reaction R01056 (APA03_23160), as in step 5 of module M00004.
(13) From the product of step 11: D-Xylulose 5-phosphate <=> D-Ribulose 5-phosphate. Reaction R01529 (APA03_08750), as in step 4 of module M00004.
(14) D-Ribulose 5-phosphate <=> D-Ribulose 1,5-bisphosphate. Reaction R01523. No gene is listed for this step.

## Cobalamin biosynthesis, anaerobic, uroporphyrinogen III => sirohydrochlorin => cobyrinate a,c-diamide (module M00924, partly present)
(1) Uroporphyrinogen III <=> Precorrin 2. 2 S-Adenosyl-L-methionine + Uroporphyrinogen III <=> 2 S-Adenosyl-L-homocysteine + Precorrin 2 (R03194, EC 2.1.1.107). Catalysed by uroporphyrin-III C-methyltransferase / precorrin-2 dehydrogenase / sirohydrochlorin ferrochelatase: APA03_21940.
(2) Precorrin 2 <=> Sirohydrochlorin. Precorrin 2 + NAD+ <=> Sirohydrochlorin + NADH + H+ (R03947, EC 1.3.1.76). Catalysed by uroporphyrin-III C-methyltransferase / precorrin-2 dehydrogenase / sirohydrochlorin ferrochelatase: APA03_21940.
(3) Sirohydrochlorin <=> Cobalt-sirohydrochlorin. Reaction R05807. No gene is listed for this step.
(4) Cobalt-sirohydrochlorin <=> Cobalt-factor III. Cobalt-sirohydrochlorin + S-Adenosyl-L-methionine <=> Cobalt-factor III + S-Adenosyl-L-homocysteine (R05808, EC 2.1.1.151). Catalysed by precorrin-2/cobalt-factor-2 C20-methyltransferase: APA03_14540.
(5) Cobalt-factor III <=> Cobalt-precorrin 4. S-Adenosyl-L-methionine + Cobalt-factor III + Reduced acceptor <=> S-Adenosyl-L-homocysteine + Cobalt-precorrin 4 + Acceptor (R11580, EC 2.1.1.272). Catalysed by precorrin-3B C17-methyltransferase / cobalt-factor III methyltransferase: APA03_14530.
(6) Cobalt-precorrin 4 <=> Cobalt-precorrin 5A. Cobalt-precorrin 4 + S-Adenosyl-L-methionine <=> Cobalt-precorrin 5A + S-Adenosyl-L-homocysteine (R05810, EC 2.1.1.271). Catalysed by precorrin-4/cobalt-precorrin-4 C11-methyltransferase: APA03_14490.
(7) Cobalt-precorrin 5A <=> Cobalt-precorrin 5B. Cobalt-precorrin 5A + H2O <=> Cobalt-precorrin 5B + Acetaldehyde (R07772, EC 3.7.1.12). Catalysed by cobalt-precorrin 5A hydrolase: cbiG (APA03_14500).
(8) Cobalt-precorrin 5B <=> Cobalt-precorrin 6. Cobalt-precorrin 5B + S-Adenosyl-L-methionine <=> Cobalt-precorrin 6 + S-Adenosyl-L-homocysteine (R07773, EC 2.1.1.195). Catalysed by cobalt-precorrin-5B (C1)-methyltransferase: cbiD (APA03_14480).
(9) Cobalt-precorrin 6 <=> Cobalt-dihydro-precorrin 6. Cobalt-precorrin 6 + NADH + H+ <=> Cobalt-dihydro-precorrin 6 + NAD+ (R05812, EC 1.3.1.106). Catalysed by precorrin-6A/cobalt-precorrin-6A reductase: APA03_14520.
(10) Cobalt-dihydro-precorrin 6 <=> Cobalt-precorrin 7. Cobalt-dihydro-precorrin 6 + S-Adenosyl-L-methionine <=> Cobalt-precorrin 7 + S-Adenosyl-L-homocysteine + CO2 (R07774, EC 2.1.1.196). Catalysed by precorrin-6B C5,15-methyltransferase / cobalt-precorrin-6B C5,C15-methyltransferase: APA03_14510.
(11) Cobalt-precorrin 7 <=> Cobalt-precorrin 8. Cobalt-precorrin 7 + S-Adenosyl-L-methionine <=> Cobalt-precorrin 8 + S-Adenosyl-L-homocysteine (R07775, EC 2.1.1.289). Catalysed by precorrin-6B C5,15-methyltransferase / cobalt-precorrin-6B C5,C15-methyltransferase: APA03_14510.
(12) Cobalt-precorrin 8 <=> Cobyrinate (R05814, EC 5.4.99.60). Catalysed by precorrin-8X/cobalt-precorrin-8 methylmutase: cobH (APA03_14550).
(13) Cobyrinate <=> Cob(II)yrinate a,c diamide. Cobyrinate + 2 L-Glutamine + 2 ATP + 2 H2O <=> Cob(II)yrinate a,c diamide + 2 L-Glutamate + 2 ADP + 2 Orthophosphate (R05815, EC 6.3.5.11). Catalysed by cobyrinic acid a,c-diamide synthase: cbiA (APA03_22510).

## Cobalamin biosynthesis, aerobic, uroporphyrinogen III => precorrin 2 => cobyrinate a,c-diamide (module M00925, partly present)
(1) Uroporphyrinogen III <=> Precorrin 2. Reaction R03194 (APA03_21940), as in step 1 of module M00924.
(2) Precorrin 2 <=> Precorrin 3A. S-Adenosyl-L-methionine + Precorrin 2 <=> S-Adenosyl-L-homocysteine + Precorrin 3A + H+ (R03948, EC 2.1.1.130). Catalysed by precorrin-2/cobalt-factor-2 C20-methyltransferase: APA03_14540.
(3) Precorrin 3A <=> Precorrin 3B. Precorrin 3A + Oxygen + NADH + H+ <=> Precorrin 3B + NAD+ + H2O (R05217, EC 1.14.13.83). Catalysed by precorrin-3B synthase: cobG (APA03_14560).
(4) Precorrin 3B <=> Precorrin 4. S-Adenosyl-L-methionine + Precorrin 3B <=> S-Adenosyl-L-homocysteine + Precorrin 4 (R05180, EC 2.1.1.131). Catalysed by precorrin-3B C17-methyltransferase / cobalt-factor III methyltransferase: APA03_14530.
(5) Precorrin 4 <=> Precorrin 5. S-Adenosyl-L-methionine + Precorrin 4 <=> S-Adenosyl-L-homocysteine + Precorrin 5 (R05181, EC 2.1.1.133). Catalysed by precorrin-4/cobalt-precorrin-4 C11-methyltransferase: APA03_14490.
(6) Precorrin 5 <=> Precorrin 6X. Reaction R05219. No gene is listed for this step.
(7) Precorrin 6X <=> Precorrin 6Y. Precorrin 6Y + NADP+ <=> Precorrin 6X + NADPH + H+ (R05150, EC 1.3.1.54). Catalysed by precorrin-6A/cobalt-precorrin-6A reductase: APA03_14520.
(8) Precorrin 6Y <=> Precorrin 8X. 2 S-Adenosyl-L-methionine + Precorrin 6Y <=> 2 S-Adenosyl-L-homocysteine + Precorrin 8X + CO2 (R05149, EC 2.1.1.132). Catalysed by precorrin-6B C5,15-methyltransferase / cobalt-precorrin-6B C5,C15-methyltransferase: APA03_14510.
(9) Precorrin 8X <=> Hydrogenobyrinate (R05177, EC 5.4.99.61). Catalysed by precorrin-8X/cobalt-precorrin-8 methylmutase: cobH.
(10) Hydrogenobyrinate <=> Hydrogenobyrinate a,c diamide. Hydrogenobyrinate + 2 L-Glutamine + 2 ATP + 2 H2O <=> Hydrogenobyrinate a,c diamide + 2 Orthophosphate + 2 L-Glutamate + 2 ADP (R05224, EC 6.3.5.9). Catalysed by cobyrinic acid a,c-diamide synthase: cbiA.
(11) Hydrogenobyrinate a,c diamide <=> Cob(II)yrinate a,c diamide. Hydrogenobyrinate a,c diamide + Cobalt ion + ATP + H2O <=> Cob(II)yrinate a,c diamide + Orthophosphate + ADP + H+ (R05227, EC 6.6.1.2). Catalysed by cobaltochelatase CobN: cobN (APA03_22520); cobaltochelatase CobS: cobS (APA03_11110); cobaltochelatase CobT: cobT (APA03_11100).

## Tetrahydrofolate biosynthesis, GTP => THF (module M00126, partly present)
(1) GTP <=> Formamidopyrimidine nucleoside triphosphate. Reaction R00428 (APA03_18410), as in step 1 of module M00988.
(2) Formamidopyrimidine nucleoside triphosphate <=> 2,5-Diaminopyrimidine nucleoside triphosphate. Reaction R05046 (APA03_18410), as in step 2 of module M00988.
(3) 2,5-Diaminopyrimidine nucleoside triphosphate <=> 2,5-Diamino-6-(5'-triphosphoryl-3',4'-trihydroxy-2'-oxopentyl)-amino-4-oxopyrimidine. Reaction R05048 (APA03_18410), as in step 3 of module M00988.
(4) 2,5-Diamino-6-(5'-triphosphoryl-3',4'-trihydroxy-2'-oxopentyl)-amino-4-oxopyrimidine <=> 7,8-Dihydroneopterin 3'-triphosphate. Reaction R04639 (APA03_18410), as in step 4 of module M00988.
(5) 7,8-Dihydroneopterin 3'-triphosphate <=> Dihydroneopterin phosphate. Reaction R04638. No gene is listed for this step.
(6) Dihydroneopterin phosphate <=> 7,8-Dihydroneopterin. Reaction R04621. No gene is listed for this step.
(7) 7,8-Dihydroneopterin <=> 6-(Hydroxymethyl)-7,8-dihydropterin. 7,8-Dihydroneopterin <=> Glycolaldehyde + 6-(Hydroxymethyl)-7,8-dihydropterin (R03504, EC 4.1.2.25). Catalysed by 7,8-dihydroneopterin aldolase/epimerase/oxygenase: APA03_00560.
(8) 6-(Hydroxymethyl)-7,8-dihydropterin <=> 6-Hydroxymethyl-7,8-dihydropterin diphosphate. ATP + 6-(Hydroxymethyl)-7,8-dihydropterin <=> AMP + 6-Hydroxymethyl-7,8-dihydropterin diphosphate (R03503, EC 2.7.6.3). Catalysed by 2-amino-4-hydroxy-6-hydroxymethyldihydropteridine diphosphokinase: hppK (APA03_06430).
(9) From the product of step 7: 6-(Hydroxymethyl)-7,8-dihydropterin <=> Dihydropteroate. 6-(Hydroxymethyl)-7,8-dihydropterin + 4-Aminobenzoate <=> Dihydropteroate + H2O (R03066, EC 2.5.1.15). Catalysed by dihydropteroate synthase: APA03_26150.
(10) From the product of step 8: 6-Hydroxymethyl-7,8-dihydropterin diphosphate <=> Dihydropteroate. 6-Hydroxymethyl-7,8-dihydropterin diphosphate + 4-Aminobenzoate <=> Diphosphate + Dihydropteroate (R03067, EC 2.5.1.15). Catalysed by dihydropteroate synthase: APA03_26150.
(11) Dihydropteroate <=> Dihydrofolate. ATP + Dihydropteroate + L-Glutamate <=> ADP + Orthophosphate + Dihydrofolate (R02237, EC 6.3.2.12, 6.3.2.17). Catalysed by dihydrofolate synthase / folylpolyglutamate synthase: folC (APA03_26070).
(12) Dihydrofolate <=> Tetrahydrofolate. Reaction R00936 or R00939. No gene is listed for this step.

## Methionine salvage pathway (module M00034, partly present)
(1) L-Methionine <=> S-Adenosyl-L-methionine. Orthophosphate + Diphosphate + S-Adenosyl-L-methionine <=> ATP + L-Methionine + H2O (R00177, EC 2.5.1.6). Catalysed by S-adenosylmethionine synthetase: APA03_02930.
(2) S-Adenosyl-L-methionine <=> S-Adenosylmethioninamine. S-Adenosyl-L-methionine + H+ <=> S-Adenosylmethioninamine + CO2 (R00178, EC 4.1.1.50). Catalysed by S-adenosylmethionine decarboxylase: APA03_24260.
(3) S-Adenosylmethioninamine <=> 5'-Methylthioadenosine. S-Adenosylmethioninamine + Putrescine <=> 5'-Methylthioadenosine + Spermidine (R01920, EC 2.5.1.16). Catalysed by spermidine synthase: APA03_24250.
(4) 5'-Methylthioadenosine <=> 5-Methylthio-D-ribose. 5'-Methylthioadenosine + H2O <=> Adenine + 5-Methylthio-D-ribose (R01401, EC 3.2.2.9). Catalysed by adenosylhomocysteine nucleosidase: APA03_01940.
(5) 5-Methylthio-D-ribose <=> S-Methyl-5-thio-D-ribose 1-phosphate. Reaction R04143. No gene is listed for this step.
* Alternative to steps 4-5: 5'-Methylthioadenosine <=> S-Methyl-5-thio-D-ribose 1-phosphate. 5'-Methylthioadenosine + Orthophosphate <=> Adenine + S-Methyl-5-thio-D-ribose 1-phosphate (R01402, EC 2.4.2.28). Catalysed by 5'-methylthioadenosine phosphorylase: APA03_08090; purine-nucleoside/S-methyl-5'-thioadenosine phosphorylase / adenosine deaminase: APA03_23010.
(6) S-Methyl-5-thio-D-ribose 1-phosphate <=> S-Methyl-5-thio-D-ribulose 1-phosphate (R04420, EC 5.3.1.23). Catalysed by methylthioribose-1-phosphate isomerase: APA03_22670.
(7) S-Methyl-5-thio-D-ribulose 1-phosphate <=> 2,3-Diketo-5-methylthiopentyl-1-phosphate. S-Methyl-5-thio-D-ribulose 1-phosphate <=> 2,3-Diketo-5-methylthiopentyl-1-phosphate + H2O (R07392, EC 4.2.1.109). Catalysed by methylthioribulose-1-phosphate dehydratase: APA03_07340.
(8) 2,3-Diketo-5-methylthiopentyl-1-phosphate <=> 2-Hydroxy-3-keto-5-methylthiopentenyl-1-phosphate. Reaction R07393. No gene is listed for this step.
(9) 2-Hydroxy-3-keto-5-methylthiopentenyl-1-phosphate <=> 1,2-Dihydroxy-5-(methylthio)pent-1-en-3-one. Reaction R07394. No gene is listed for this step.
* Alternative to steps 8-9: 2,3-Diketo-5-methylthiopentyl-1-phosphate <=> 1,2-Dihydroxy-5-(methylthio)pent-1-en-3-one. 2,3-Diketo-5-methylthiopentyl-1-phosphate + H2O <=> 1,2-Dihydroxy-5-(methylthio)pent-1-en-3-one + Orthophosphate (R07395, EC 3.1.3.77). Catalysed by enolase-phosphatase E1: APA03_07360.
(10) 1,2-Dihydroxy-5-(methylthio)pent-1-en-3-one <=> 4-Methylthio-2-oxobutanoic acid. 1,2-Dihydroxy-5-(methylthio)pent-1-en-3-one + Oxygen <=> 4-Methylthio-2-oxobutanoic acid + Formate (R07364, EC 1.13.11.54). Catalysed by 1,2-dihydroxy-3-keto-5-methylthiopentene dioxygenase: APA03_07350.
(11) 4-Methylthio-2-oxobutanoic acid => L-Methionine. Reaction R07396 or R12507. No gene is listed for this step.

## Methionine biosynthesis, aspartate => homoserine => methionine (module M00017, partly present)
(1) L-Aspartate <=> 4-Phospho-L-aspartate. Reaction R00480 (APA03_11270), as in step 1 of module M00016.
(2) 4-Phospho-L-aspartate <=> L-Aspartate 4-semialdehyde. Reaction R02291 (APA03_00300), as in step 2 of module M00016.
(3) L-Aspartate 4-semialdehyde <=> L-Homoserine. Reaction R01773 (APA03_21340), as in step 3 of module M00018. Alternatively: Reaction R01775 (APA03_21340), as in step 3 of module M00018.
(4) L-Homoserine <=> O-Succinyl-L-homoserine. Succinyl-CoA + L-Homoserine <=> CoA + O-Succinyl-L-homoserine (R01777, EC 2.3.1.46). Catalysed by homoserine O-acetyltransferase/O-succinyltransferase: APA03_06370.
(5) O-Succinyl-L-homoserine <=> L-Cystathionine. Reaction R03260. No gene is listed for this step.
(6) From the product of step 3: L-Homoserine <=> O-Phospho-L-homoserine. Reaction R01771 (APA03_19760), as in step 4 of module M00018.
(7) O-Phospho-L-homoserine <=> L-Cystathionine. Reaction R13363. No gene is listed for this step.
(8) L-Cystathionine <=> L-Homocysteine. L-Cystathionine + H2O <=> L-Homocysteine + Ammonia + Pyruvate (R01286, EC 4.4.1.13). Catalysed by cysteine-S-conjugate beta-lyase: APA03_11930.
(9) L-Homocysteine <=> L-Methionine. 5-Methyltetrahydrofolate + L-Homocysteine <=> Tetrahydrofolate + L-Methionine (R00946, EC 2.1.1.13). Catalysed by 5-methyltetrahydrofolate--homocysteine methyltransferase: APA03_24490. Alternatively: 5-Methyltetrahydropteroyltri-L-glutamate + L-Homocysteine <=> Tetrahydropteroyltri-L-glutamate + L-Methionine (R04405, EC 2.1.1.14). Catalysed by 5-methyltetrahydropteroyltriglutamate--homocysteine methyltransferase: APA03_42270.

## Heme biosynthesis, plants and bacteria, glutamate => heme (module M00121, partly present)
(1) L-Glutamate <=> L-Glutamyl-tRNA(Glu). tRNA(Glu) + L-Glutamate + ATP <=> L-Glutamyl-tRNA(Glu) + Diphosphate + AMP (R05578, EC 6.1.1.17). Catalysed by glutamyl-tRNA synthetase: APA03_07620, APA03_19180.
(2) L-Glutamyl-tRNA(Glu) <=> (S)-4-Amino-5-oxopentanoate. Reaction R04109. No gene is listed for this step.
(3) (S)-4-Amino-5-oxopentanoate <=> 5-Aminolevulinate. Reaction R02272. No gene is listed for this step.
(4) 5-Aminolevulinate <=> Porphobilinogen. 2 5-Aminolevulinate <=> Porphobilinogen + 2 H2O (R00036, EC 4.2.1.24). Catalysed by porphobilinogen synthase: APA03_19380.
(5) Porphobilinogen <=> Hydroxymethylbilane. 4 Porphobilinogen + H2O <=> Hydroxymethylbilane + 4 Ammonia (R00084, EC 2.5.1.61). Catalysed by hydroxymethylbilane synthase: APA03_07970.
(6) Hydroxymethylbilane <=> Uroporphyrinogen III. Hydroxymethylbilane <=> Uroporphyrinogen III + H2O (R03165, EC 4.2.1.75). Catalysed by uroporphyrinogen-III synthase: APA03_07980.
(7) Uroporphyrinogen III <=> Coproporphyrinogen III. Uroporphyrinogen III <=> Coproporphyrinogen III + 4 CO2 (R03197, EC 4.1.1.37). Catalysed by uroporphyrinogen decarboxylase: APA03_26790.
(8) Coproporphyrinogen III <=> Protoporphyrinogen IX. Coproporphyrinogen III + Oxygen <=> Protoporphyrinogen IX + 2 CO2 + 2 H2O (R03220, EC 1.3.3.3). Catalysed by coproporphyrinogen III oxidase: APA03_08060. Alternatively: Coproporphyrinogen III + 2 S-Adenosyl-L-methionine <=> Protoporphyrinogen IX + 2 CO2 + 2 L-Methionine + 2 5'-Deoxyadenosine (R06895, EC 1.3.98.3). Catalysed by oxygen-independent coproporphyrinogen III oxidase: APA03_25630.
(9) Protoporphyrinogen IX <=> Protoporphyrin. Protoporphyrinogen IX + 3 Acceptor <=> Protoporphyrin + 3 Reduced acceptor (R12605, EC 1.3.99.-). Catalysed by protoporphyrinogen IX oxidase: APA03_26770.
(10) Protoporphyrin <=> Heme. Protoporphyrin + Fe2+ <=> Heme + 2 H+ (R00310, EC 4.98.1.1). Catalysed by protoporphyrin/coproporphyrin ferrochelatase: APA03_25420.

## Riboflavin biosynthesis, plants and bacteria, GTP => riboflavin/FMN/FAD (module M00125, partly present)
(1) GTP <=> 2,5-Diamino-6-(5-phospho-D-ribosylamino)pyrimidin-4(3H)-one. GTP + 4 H2O <=> Formate + 2,5-Diamino-6-(5-phospho-D-ribosylamino)pyrimidin-4(3H)-one + 2 Orthophosphate (R00425, EC 3.5.4.25). Catalysed by 3,4-dihydroxy 2-butanone 4-phosphate synthase / GTP cyclohydrolase II: APA03_18560.
(2) 2,5-Diamino-6-(5-phospho-D-ribosylamino)pyrimidin-4(3H)-one <=> 5-Amino-6-(5'-phosphoribosylamino)uracil. 2,5-Diamino-6-(5-phospho-D-ribosylamino)pyrimidin-4(3H)-one + H2O <=> 5-Amino-6-(5'-phosphoribosylamino)uracil + Ammonia (R03459, EC 3.5.4.26). Catalysed by diaminohydroxyphosphoribosylaminopyrimidine deaminase / 5-amino-6-(5-phosphoribosylamino)uracil reductase: ribD (APA03_18580).
(3) 5-Amino-6-(5'-phosphoribosylamino)uracil <=> 5-Amino-6-(5'-phospho-D-ribitylamino)uracil. 5-Amino-6-(5'-phospho-D-ribitylamino)uracil + NADP+ <=> 5-Amino-6-(5'-phosphoribosylamino)uracil + NADPH + H+ (R03458, EC 1.1.1.193). Catalysed by diaminohydroxyphosphoribosylaminopyrimidine deaminase / 5-amino-6-(5-phosphoribosylamino)uracil reductase: ribD.
(4) 5-Amino-6-(5'-phospho-D-ribitylamino)uracil <=> 5-Amino-6-(1-D-ribitylamino)uracil. Reaction R07280. No gene is listed for this step.
(5) New starting compound: D-Ribulose 5-phosphate <=> L-3,4-Dihydroxybutan-2-one 4-phosphate. D-Ribulose 5-phosphate <=> L-3,4-Dihydroxybutan-2-one 4-phosphate + Formate (R07281, EC 4.1.99.12). Catalysed by 3,4-dihydroxy 2-butanone 4-phosphate synthase / GTP cyclohydrolase II: APA03_18560.
(6) 5-Amino-6-(1-D-ribitylamino)uracil + L-3,4-Dihydroxybutan-2-one 4-phosphate <=> 6,7-Dimethyl-8-(D-ribityl)lumazine. 5-Amino-6-(1-D-ribitylamino)uracil + L-3,4-Dihydroxybutan-2-one 4-phosphate <=> 6,7-Dimethyl-8-(D-ribityl)lumazine + 2 H2O + Orthophosphate (R04457, EC 2.5.1.78). Catalysed by 6,7-dimethyl-8-ribityllumazine synthase: APA03_18550.
(7) 6,7-Dimethyl-8-(D-ribityl)lumazine <=> Riboflavin. 2 6,7-Dimethyl-8-(D-ribityl)lumazine <=> Riboflavin + 5-Amino-6-(1-D-ribitylamino)uracil (R00066, EC 2.5.1.9). Catalysed by riboflavin synthase: APA03_18570.
(8) Riboflavin <=> FMN. ATP + Riboflavin <=> ADP + FMN (R00549, EC 2.7.1.26). Catalysed by riboflavin kinase / FMN adenylyltransferase: ribF (APA03_07370).
(9) FMN <=> FAD. ATP + FMN <=> Diphosphate + FAD (R00161, EC 2.7.7.2). Catalysed by riboflavin kinase / FMN adenylyltransferase: ribF.

## KDO2-lipid A biosynthesis, Raetz pathway, LpxL-LpxM type (module M00060, partly present)
(1) UDP-N-acetyl-alpha-D-glucosamine <=> UDP-3-O-(3-hydroxytetradecanoyl)-N-acetylglucosamine. (3R)-3-Hydroxytetradecanoyl-[acyl-carrier protein] + UDP-N-acetyl-alpha-D-glucosamine <=> Acyl-carrier protein + UDP-3-O-(3-hydroxytetradecanoyl)-N-acetylglucosamine (R04567, EC 2.3.1.129). Catalysed by UDP-N-acetylglucosamine acyltransferase: APA03_06600.
(2) UDP-3-O-(3-hydroxytetradecanoyl)-N-acetylglucosamine <=> UDP-3-O-(3-hydroxytetradecanoyl)-D-glucosamine. UDP-3-O-(3-hydroxytetradecanoyl)-N-acetylglucosamine + H2O <=> UDP-3-O-(3-hydroxytetradecanoyl)-D-glucosamine + Acetate (R04587, EC 3.5.1.108). Catalysed by UDP-3-O-[3-hydroxymyristoyl] N-acetylglucosamine deacetylase: APA03_19060.
(3) UDP-3-O-(3-hydroxytetradecanoyl)-D-glucosamine <=> UDP-2,3-bis(3-hydroxytetradecanoyl)glucosamine. UDP-3-O-(3-hydroxytetradecanoyl)-D-glucosamine + (3R)-3-Hydroxytetradecanoyl-[acyl-carrier protein] <=> UDP-2,3-bis(3-hydroxytetradecanoyl)glucosamine + Acyl-carrier protein (R04550, EC 2.3.1.191). Catalysed by UDP-3-O-[3-hydroxymyristoyl] glucosamine N-acyltransferase: APA03_06580.
(4) UDP-2,3-bis(3-hydroxytetradecanoyl)glucosamine <=> Lipid X. UDP-2,3-bis(3-hydroxytetradecanoyl)glucosamine + H2O <=> UMP + Lipid X (R04549, EC 3.6.1.54). Catalysed by UDP-2,3-diacylglucosamine hydrolase: APA03_06610.
(5) UDP-2,3-bis(3-hydroxytetradecanoyl)glucosamine + Lipid X <=> Lipid A disaccharide. UDP-2,3-bis(3-hydroxytetradecanoyl)glucosamine + Lipid X <=> UDP + Lipid A disaccharide (R04606, EC 2.4.1.182). Catalysed by lipid-A-disaccharide synthase: APA03_17390.
(6) Lipid A disaccharide <=> 2,3,2'3'-Tetrakis(3-hydroxytetradecanoyl)-D-glucosaminyl-1,6-beta-D-glucosamine 1,4'-bisphosphate. ATP + Lipid A disaccharide <=> ADP + 2,3,2'3'-Tetrakis(3-hydroxytetradecanoyl)-D-glucosaminyl-1,6-beta-D-glucosamine 1,4'-bisphosphate (R04657, EC 2.7.1.130). Catalysed by tetraacyldisaccharide 4'-kinase: APA03_11680.
(7) 2,3,2'3'-Tetrakis(3-hydroxytetradecanoyl)-D-glucosaminyl-1,6-beta-D-glucosamine 1,4'-bisphosphate <=> 3-Deoxy-D-manno-octulosonyl-lipid IV(A). 2,3,2'3'-Tetrakis(3-hydroxytetradecanoyl)-D-glucosaminyl-1,6-beta-D-glucosamine 1,4'-bisphosphate + CMP-3-deoxy-D-manno-octulosonate <=> 3-Deoxy-D-manno-octulosonyl-lipid IV(A) + CMP (R04658, EC 2.4.99.12). Catalysed by 3-deoxy-D-manno-octulosonic-acid transferase: APA03_11670.
(8) 3-Deoxy-D-manno-octulosonyl-lipid IV(A) <=> KDO2-lipid IVA. 3-Deoxy-D-manno-octulosonyl-lipid IV(A) + CMP-3-deoxy-D-manno-octulosonate <=> KDO2-lipid IVA + CMP (R05074, EC 2.4.99.13). Catalysed by 3-deoxy-D-manno-octulosonic-acid transferase: APA03_11670.
(9) KDO2-lipid IVA <=> Lauroyl-KDO2-lipid IV(A). Reaction R05146. No gene is listed for this step.
(10) Lauroyl-KDO2-lipid IV(A) <=> KDO2-lipid A. Reaction R05075. No gene is listed for this step.

## C5 isoprenoid biosynthesis, non-mevalonate pathway (module M00096, partly present)
(1) D-Glyceraldehyde 3-phosphate + Pyruvate <=> 1-Deoxy-D-xylulose 5-phosphate. Pyruvate + D-Glyceraldehyde 3-phosphate <=> 1-Deoxy-D-xylulose 5-phosphate + CO2 (R05636, EC 2.2.1.7). Catalysed by 1-deoxy-D-xylulose-5-phosphate synthase: APA03_03970, APA03_14940.
(2) 1-Deoxy-D-xylulose 5-phosphate <=> 2-C-Methyl-D-erythritol 4-phosphate. 2-C-Methyl-D-erythritol 4-phosphate + NADP+ <=> 1-Deoxy-D-xylulose 5-phosphate + NADPH + H+ (R05688, EC 1.1.1.267). Catalysed by 1-deoxy-D-xylulose-5-phosphate reductoisomerase: APA03_06540.
(3) 2-C-Methyl-D-erythritol 4-phosphate <=> 4-(Cytidine 5'-diphospho)-2-C-methyl-D-erythritol. 2-C-Methyl-D-erythritol 4-phosphate + CTP <=> 4-(Cytidine 5'-diphospho)-2-C-methyl-D-erythritol + Diphosphate (R05633, EC 2.7.7.60). Catalysed by 2-C-methyl-D-erythritol 4-phosphate cytidylyltransferase / 2-C-methyl-D-erythritol 2,4-cyclodiphosphate synthase: ispDF (APA03_17540).
(4) 4-(Cytidine 5'-diphospho)-2-C-methyl-D-erythritol <=> 2-Phospho-4-(cytidine 5'-diphospho)-2-C-methyl-D-erythritol. 4-(Cytidine 5'-diphospho)-2-C-methyl-D-erythritol + ATP <=> 2-Phospho-4-(cytidine 5'-diphospho)-2-C-methyl-D-erythritol + ADP (R05634, EC 2.7.1.148). Catalysed by 4-diphosphocytidyl-2-C-methyl-D-erythritol kinase: APA03_04030.
(5) 2-Phospho-4-(cytidine 5'-diphospho)-2-C-methyl-D-erythritol <=> 2-C-Methyl-D-erythritol 2,4-cyclodiphosphate. 2-Phospho-4-(cytidine 5'-diphospho)-2-C-methyl-D-erythritol <=> 2-C-Methyl-D-erythritol 2,4-cyclodiphosphate + CMP (R05637, EC 4.6.1.12). Catalysed by 2-C-methyl-D-erythritol 4-phosphate cytidylyltransferase / 2-C-methyl-D-erythritol 2,4-cyclodiphosphate synthase: ispDF.
(6) 2-C-Methyl-D-erythritol 2,4-cyclodiphosphate <=> 1-Hydroxy-2-methyl-2-butenyl 4-diphosphate. 2-C-Methyl-D-erythritol 2,4-cyclodiphosphate + 2 Reduced ferredoxin <=> 1-Hydroxy-2-methyl-2-butenyl 4-diphosphate + H2O + 2 Oxidized ferredoxin (R08689, EC 1.17.7.1). Catalysed by (E)-4-hydroxy-3-methylbut-2-enyl-diphosphate synthase: APA03_11300. Alternatively: 1-Hydroxy-2-methyl-2-butenyl 4-diphosphate + H2O + Oxidized flavodoxin <=> 2-C-Methyl-D-erythritol 2,4-cyclodiphosphate + Reduced flavodoxin (R10859, EC 1.17.7.3). Catalysed by (E)-4-hydroxy-3-methylbut-2-enyl-diphosphate synthase: APA03_11300.
(7) 1-Hydroxy-2-methyl-2-butenyl 4-diphosphate <=> Isopentenyl diphosphate. 1-Hydroxy-2-methyl-2-butenyl 4-diphosphate + 2 Reduced ferredoxin + 2 H+ <=> Isopentenyl diphosphate + 2 Oxidized ferredoxin + H2O (R05884, EC 1.17.7.4). Catalysed by 4-hydroxy-3-methylbut-2-en-1-yl diphosphate reductase: lytB (APA03_19770).
(8) Isopentenyl diphosphate <=> Dimethylallyl diphosphate. Reaction R01123. No gene is listed for this step.
